Psychrobacter_sp_A1_bc48_testmultiplegenomes (TheMEMOLab/SalmonMicrobialGenomeAtlas_SMGA): One carbon pool by folate
Organism: an organism or community that the file does not name
8 reactions and 7 genes.
The model file names no subsystems; reactions are grouped by the subsystem or pathway that their identifiers have in BiGG, VMH, KEGG or MetaCyc, so a group may be only a fragment of its pathway.

reaction | equation | compartment | EC | gene rule | PMID
R_rxn00686: 5 6 7 8 tetrahydrofolate NADP plus oxidoreductase | NADP+ + 5,6,7,8-Tetrahydrofolate <=> H+ + NADPH + 7,8-Dihydrofolate | cytosol | 1.5.1.3 | Psychrobacter_sp._A1_bc48__testmultiplegenomes.RAST.CDS.1502 or Psychrobacter_sp._A1_bc48__testmultiplegenomes.RAST.CDS.3 | -
R_rxn01602: dihydrofolate NADP plus oxidoreductase | NADP+ + 7,8-Dihydrofolate <=> H+ + NADPH + Folate | cytosol | 1.5.1.3 | Psychrobacter_sp._A1_bc48__testmultiplegenomes.RAST.CDS.1502 or Psychrobacter_sp._A1_bc48__testmultiplegenomes.RAST.CDS.3 | -
R_rxn00910: 5 methyltetrahydrofolate NADP plus oxidoreductase | NADP+ + 5-Methyltetrahydrofolate <=> H+ + NADPH + 5,10-Methylenetetrahydrofolate | cytosol | 1.5.1.20 | Psychrobacter_sp._A1_bc48__testmultiplegenomes.RAST.CDS.1617 | -
R_rxn00907: 5 10 methylenetetrahydrofolate NADP plus oxidoreductase | NADP+ + 5,10-Methylenetetrahydrofolate <=> NADPH + 5,10-Methenyltetrahydrofolate | cytosol | 1.5.1.5 | Psychrobacter_sp._A1_bc48__testmultiplegenomes.RAST.CDS.2532 | -
R_rxn01211: 5 10 Methenyltetrahydrofolate 5 hydrolase decyclizing | H2O + 5,10-Methenyltetrahydrofolate <=> H+ + 10-Formyltetrahydrofolate | cytosol | 3.5.4.9 | Psychrobacter_sp._A1_bc48__testmultiplegenomes.RAST.CDS.2532 | -
R_rxn01652: S Aminomethyldihydrolipoylprotein 6S tetrahydrofolate aminomethyltransferase ammonia forming | H2O + 5,10-Methenyltetrahydrofolate <=> H+ + 5-Formyltetrahydrofolate | cytosol | 2.1.2.10 | Psychrobacter_sp._A1_bc48__testmultiplegenomes.RAST.CDS.632 | -
R_rxn01653: 5 Formyltetrahydrofolate cyclo ligase ADP forming | ATP + 5-Formyltetrahydrofolate => ADP + Phosphate + 5,10-Methenyltetrahydrofolate | cytosol | 6.3.3.2 | Psychrobacter_sp._A1_bc48__testmultiplegenomes.RAST.CDS.2609 | -
R_rxn03005: R04326 | 2 H+ + 5,6,7,8-Tetrahydrofolate + N2-Formyl-N1-(5-phospho-D-ribosyl)glycinamide <=> H2O + 5,10-Methenyltetrahydrofolate + N1-(5-Phospho-D-ribosyl)glycinamide | cytosol | 2.1.2.2 | Psychrobacter_sp._A1_bc48__testmultiplegenomes.RAST.CDS.2569 | -